Inorganic Ion Transport and Metabolism in an organism or community that the file does not name
Subsystem of JX_bin_27_pep (JianfengLiu1/Biohydrogen_GEMs_iMeta), a genome-scale metabolic model of an organism or community that the file does not name. It holds 14 reactions and 6 genes.
The model file names no subsystems; reactions are grouped by the subsystem or pathway that their identifiers have in BiGG, VMH, KEGG or MetaCyc, so a group may be only a fragment of its pathway.

- Calcium [cytosol] + Sodium [periplasm] ⇌ Calcium [periplasm] + Sodium [cytosol]. Calcium / sodium antiporter (1:1), no gene assigned.
- 2 Citrate + Iron (Fe3+) → Fe(III)dicitrate in the extracellular space. Dicitrate Fe(III) binding (spontaneous), spontaneous (no gene).
- Hydrogen sulfide + 2 O2 → 2 H+ + Sulfate in the cytosol. Hydrogen sulfide oxidation, spontaneous (no gene).
- ATP [cytosol] + H2O [cytosol] + Magnesium [periplasm] → ADP [cytosol] + H+ [cytosol] + Magnesium [cytosol] + Phosphate [cytosol]. Magnesium (Mg+2) ABC transporter (ubtake, periplasm) (EC 3.6.3.2), encoded by JX_bin_27_GM001195.
- Ammonium [periplasm] ⇌ Ammonium [cytosol]. Ammonia reversible transport (periplasm), spontaneous (no gene).
- O2 [periplasm] ⇌ O2 [cytosol]. O2 transport via diffusion (periplasm), spontaneous (no gene).
- Selenite [extracellular space] ⇌ Selenite [cytosol]. Selenite transport via diffusion, cytosol, no gene assigned.
- Selenate [extracellular space] ⇌ Selenate [cytosol]. SELt, no gene assigned.
- Menaquinol 8 + Selenate → H2O + Menaquinone 8 + Selenite in the cytosol. Selenate reductase, encoded by JX_bin_27_GM000980.
- 4 Fe2+ + 4 H+ + O2 → 4 Iron (Fe3+) + 2 H2O in the cytosol. Ferroxidase (EC 1.16.3.1), no gene assigned.
- ATP [cytosol] + Co2+ [cytosol] + H2O [cytosol] → ADP [cytosol] + Co2+ [periplasm] + H+ [cytosol] + Phosphate [cytosol]. Cobalt (Co+2) ABC transporter (periplasm), encoded by JX_bin_27_GM000334.
- ATP [cytosol] + Co2+ [periplasm] + H2O [cytosol] → ADP [cytosol] + Co2+ [cytosol] + H+ [cytosol] + Phosphate [cytosol]. Cobalt II transport via ABC system periplasm I, encoded by JX_bin_27_GM000334.
- H+ [periplasm] + Potassium [periplasm] → H+ [cytosol] + Potassium [cytosol]. Potassium transport in via proton symport (periplasm), encoded by JX_bin_27_GM001432.
- H+ [periplasm] + Potassium [cytosol] → H+ [cytosol] + Potassium [periplasm]. Potassium transport out via proton antiport (periplasm), encoded by JX_bin_27_GM000633 or JX_bin_27_GM001306.

Genes: JX_bin_27_GM000334, JX_bin_27_GM001432, JX_bin_27_GM000633, JX_bin_27_GM001306, JX_bin_27_GM001195, JX_bin_27_GM000980